818.0 (lanl/friendlyNets): Nitrogen metabolism
Organism: Bacteroides thetaiotaomicron
4 reactions and 3 genes.
The model file names no subsystems; reactions are grouped by the subsystem or pathway that their identifiers have in BiGG, VMH, KEGG or MetaCyc, so a group may be only a fragment of its pathway.

reaction | equation | compartment | EC | gene rule | PMID
carbonate hydro-lyase (carbon-dioxide-forming) | H+ + H2CO3 <=> H2O + CO2 | cytosol | 4.2.1.1 | FE838_RS21975 [WP_008763367.1] | -
ammonia:NAD+ oxidoreductase | H2O + NAD + NH3 <=> Hydroxylamine + NADH + 2 H+ | cytosol | 1.7.1.10, 1.7.99.1 | WP_055229780.1 | -
ammonia:ferricytochrome-c oxidoreductase | 6 Cytochrome c3+ + 2 H2O + NH3 <=> Nitrite + 6 Cytochrome c2+ + 8 H+ | cytosol | 1.7.2.2 | WP_055229327.1 | -
carbamate hydro-lyase | Carbamate + 2 H+ => CO2 + NH3 | cytosol | 3.5.1.110, 4.2.1.104 | - | -